Riboflavin metabolism - Haloarcula marismortui ATCC 43049
KEGG pathway hma00740
Organism: Haloarcula marismortui ATCC 43049 (Prokaryotes > Archaea > Methanobacteriota > Haloarcula)
The steps and any description are KEGG's general ones. This genome's genes are matched to them by orthology.
Class: Metabolism > Metabolism of cofactors and vitamins

Riboflavin biosynthesis, fungi, GTP => riboflavin/FMN/FAD (module M00911, partly present):
1. GTP => 2,5-Diamino-6-(5-phospho-D-ribosylamino)pyrimidin-4(3H)-one. Reaction R00425. No gene is listed for this step.
2. 2,5-Diamino-6-(5-phospho-D-ribosylamino)pyrimidin-4(3H)-one => 2,5-Diamino-6-(5-phospho-D-ribitylamino)pyrimidin-4(3H)-one. 2,5-Diamino-6-(5-phospho-D-ribosylamino)pyrimidin-4(3H)-one + NADH + H+ <=> 2,5-Diamino-6-(5-phospho-D-ribitylamino)pyrimidin-4(3H)-one + NAD+ (R09375, EC 1.1.1.302). Catalysed by 2,5-diamino-6-(ribosylamino)-4(3H)-pyrimidinone 5'-phosphate reductase: ribG (rrnAC1131). Alternatively: 2,5-Diamino-6-(5-phospho-D-ribosylamino)pyrimidin-4(3H)-one + NADPH + H+ <=> 2,5-Diamino-6-(5-phospho-D-ribitylamino)pyrimidin-4(3H)-one + NADP+ (R09376, EC 1.1.1.302). Catalysed by 2,5-diamino-6-(ribosylamino)-4(3H)-pyrimidinone 5'-phosphate reductase: ribG.
3. 2,5-Diamino-6-(5-phospho-D-ribitylamino)pyrimidin-4(3H)-one => 5-Amino-6-(5'-phospho-D-ribitylamino)uracil. Reaction R09377. No gene is listed for this step.
4. 5-Amino-6-(5'-phospho-D-ribitylamino)uracil => 5-Amino-6-(1-D-ribitylamino)uracil. Reaction R07280. No gene is listed for this step.
5. New starting compound: D-Ribulose 5-phosphate => L-3,4-Dihydroxybutan-2-one 4-phosphate. D-Ribulose 5-phosphate <=> L-3,4-Dihydroxybutan-2-one 4-phosphate + Formate (R07281, EC 4.1.99.12). Catalysed by 3,4-dihydroxy 2-butanone 4-phosphate synthase: ribA (rrnAC3073).
6. 5-Amino-6-(1-D-ribitylamino)uracil + L-3,4-Dihydroxybutan-2-one 4-phosphate => 6,7-Dimethyl-8-(D-ribityl)lumazine. 5-Amino-6-(1-D-ribitylamino)uracil + L-3,4-Dihydroxybutan-2-one 4-phosphate <=> 6,7-Dimethyl-8-(D-ribityl)lumazine + 2 H2O + Orthophosphate (R04457, EC 2.5.1.78). Catalysed by 6,7-dimethyl-8-ribityllumazine synthase: ribE (rrnAC1433).
7. 6,7-Dimethyl-8-(D-ribityl)lumazine => Riboflavin. 2 6,7-Dimethyl-8-(D-ribityl)lumazine <=> Riboflavin + 5-Amino-6-(1-D-ribitylamino)uracil (R00066, EC 2.5.1.9). Catalysed by riboflavin synthase: ribC (rrnAC2367).
8. Riboflavin => FMN. Reaction R00549. No gene is listed for this step.
9. FMN => FAD. ATP + FMN <=> Diphosphate + FAD (R00161, EC 2.7.7.2). Catalysed by FAD synthetase: taqD (rrnAC1438).

Further reactions:
* GTP => 2-Amino-5-formylamino-6-(5-phospho-D-ribosylamino)pyrimidin-4(3H)-one. GTP + 3 H2O <=> 2-Amino-5-formylamino-6-(5-phospho-D-ribosylamino)pyrimidin-4(3H)-one + 2 Orthophosphate (R07306, EC 3.5.4.29). Catalysed by GTP cyclohydrolase IIa: rrnAC0115.
* Riboflavin => FMN. CTP + Riboflavin <=> CDP + FMN (R08574, EC 2.7.1.161). Catalysed by riboflavin kinase, archaea type: rrnAC3074.
* Dimethylallyl diphosphate => Dimethylallyl phosphate. Dimethylallyl diphosphate + H2O <=> Dimethylallyl phosphate + Orthophosphate (R12896, EC 3.6.1.-). Catalysed by ADP-ribose diphosphatase: mutT2 (rrnAC2153), rrnAC3256.
